Pathway: C5-Branched dibasic acid metabolism - Escherichia coli LY180
KEGG pathway ecol00660
Organism: Escherichia coli LY180 (Prokaryotes > Bacteria > Enterobacteria > Escherichia)
Projected from a reference pathway through KEGG orthologs, so not all of it need apply to this organism.
Class: Metabolism > Carbohydrate metabolism

Isoleucine biosynthesis, pyruvate => 2-oxobutanoate (module M00535, partly present)
1) Pyruvate => (R)-2-Methylmalate. Reaction R07399. No gene is listed for this step.
2) (R)-2-Methylmalate <=> 2-Methylmaleate. (R)-2-Methylmalate <=> 2-Methylmaleate + H2O (R03896, EC 4.2.1.35). Catalysed by 3-isopropylmalate/(R)-2-methylmalate dehydratase large subunit: LY180_00360; 3-isopropylmalate/(R)-2-methylmalate dehydratase small subunit: leuD (LY180_00355).
3) 2-Methylmaleate <=> D-erythro-3-Methylmalate. 2-Methylmaleate + H2O <=> D-erythro-3-Methylmalate (R03898, EC 4.2.1.35). Catalysed by 3-isopropylmalate/(R)-2-methylmalate dehydratase large subunit: LY180_00360; 3-isopropylmalate/(R)-2-methylmalate dehydratase small subunit: leuD.
4) D-erythro-3-Methylmalate <=> 2-Oxobutanoate. 2-Oxobutanoate + CO2 + NADH + H+ <=> D-erythro-3-Methylmalate + NAD+ (R00994, EC 1.1.1.85). Catalysed by 3-isopropylmalate dehydrogenase: LY180_00365.

Further reactions
Pyruvate => (S)-2-Acetolactate. (S)-2-Acetolactate + CO2 <=> 2 Pyruvate (R00226, EC 2.2.1.6). Catalysed by acetolactate synthase I/II/III large subunit: LY180_00380, LY180_19020, LY180_19515; acetolactate synthase I/III small subunit: ilvH (LY180_00385), LY180_19015; acetolactate synthase II small subunit: ilvM (LY180_19520).
Itaconate <=> Itaconyl-CoA. ATP + Itaconate + CoA <=> ADP + Orthophosphate + Itaconyl-CoA (R02404, EC 6.2.1.5). Catalysed by succinyl-CoA synthetase alpha subunit: LY180_03845; succinyl-CoA synthetase beta subunit: sucC (LY180_03840).
